One subsystem of AGORA2 Escherichia coli P0302293 2, a genome-scale metabolic model of Escherichia coli P0302293 2, version 2.01: 4 reactions and 4 genes.

- L-Carnitinyl-CoA ⇌ crotonobetainyl-CoA + H2O in the cytosol. Carnityl-CoA dehydratse (EC 4.2.1.149), encoded by ECP03022932_RS23710.
- 2,3-Dihydroxybenzoate + ATP + H+ → (2,3-Dihydroxybenzoyl)adenylate + Diphosphate in the cytosol. 2,3-dihydroxybenzoate adenylate synthase (EC 2.7.7.58), encoded by ECP03022932_RS20925.
- NADP+ + Protein dithiol ⇌ H+ + NADPH + Protein disulfide in the cytosol. NADPH protein-disulfide oxidoreductase, encoded by ECP03022932_RS02235.
- H2O + Peptide-L-methionine + Oxidized thioredoxin ⇌ Peptide-L-methionine (R)-S-oxide + Reduced thioredoxin in the cytosol. Peptide-methionine thioredoxin-disulfide S-oxidoreductase, encoded by ECP03022932_RS14550.

Subsystem: Others